# Cardiolipin Biosynthesis CL(i-15:0/18:2(9Z,11Z)/20:0/a-25:0) (PW329988)

Organism: Mus musculus
Category: Metabolic
Propagated by homology from PW244144

## Description
Cardiolipin (CL) is an important component of the inner mitochondrial membrane where it constitutes about 20% of the total lipid composition. It is essential for the optimal function of numerous enzymes that are involved in mitochondrial energy metabolism (Wikipedia). Cardiolipin biosynthesis occurs mainly in the mitochondria, but there also exists an alternative synthesis route for CDP-diacylglycerol that takes place in the endoplasmic reticulum. This second route may supplement this pathway. All membrane-localized enzymes are coloured dark green in the image. First, dihydroxyacetone phosphate (or glycerone phosphate) from glycolysis is used by the cytosolic enzyme glycerol-3-phosphate dehydrogenase [NAD(+)] to synthesize sn-glycerol 3-phosphate. Second, the mitochondrial outer membrane enzyme glycerol-3-phosphate acyltransferase esterifies an acyl-group to the sn-1 position of sn-glycerol 3-phosphate to form 1-acyl-sn-glycerol 3-phosphate (lysophosphatidic acid or LPA). Third, the enzyme 1-acyl-sn-glycerol-3-phosphate acyltransferase converts LPA into phosphatidic acid (PA or 1,2-diacyl-sn-glycerol 3-phosphate) by esterifying an acyl-group to the sn-2 position of the glycerol backbone. PA is then transferred to the inner mitochondrial membrane to continue cardiolipin synthesis. Fourth, magnesium-dependent phosphatidate cytidylyltransferase catalyzes the conversion of PA into CDP-diacylglycerol. Fifth, CDP-diacylglycerol--glycerol-3-phosphate 3-phosphatidyltransferase synthesizes phosphatidylglycerophosphate (PGP). Sixth, phosphatidylglycerophosphatase and protein-tyrosine phosphatase dephosphorylates PGP to form phosphatidylglycerol (PG). Last, cardiolipin synthase catalyzes the synthesis of cardiolipin by transferring a phosphatidyl group from a second CDP-diacylglycerol to PG. It requires a divalent metal cation cofactor.

## Reactions among these elements
1. Dihydroxyacetone phosphate + NADH => Glycerol 3-phosphate + NAD; enzyme: Glycerol-3-phosphate dehydrogenase [NAD(+)], cytoplasmic (Gpd1)
2. Isopentadecanoyl-CoA + Glycerol 3-phosphate => Coenzyme A + LysoPA(i-15:0/0:0); enzyme: Glycerol-3-phosphate acyltransferase

## Proteins
Glycerol-3-phosphate dehydrogenase [NAD(+)], cytoplasmic (Gpd1, P13707); Glycerol-3-phosphate dehydrogenase [NAD(+)], cytoplasmic (Gpd1, Q5DTS5); 1-Acyl-sn-glycerol-3-phosphate acyltransferase epsilon (Agpat5, Q9D1E8); 1-acyl-sn-glycerol-3-phosphate acyltransferase epsilon (Agpat5, Q8CGN6); Phosphatidate cytidylyltransferase 2 (Cds2, Q99L43); Phosphatidate cytidylyltransferase 2 (Cds2, Q6NSU1); CDP-diacylglycerol--glycerol-3-phosphate 3-phosphatidyltransferase, mitochondrial (Pgs1, Q8BHF7); CDP-diacylglycerol--glycerol-3-phosphate 3-phosphatidyltransferase, mitochondrial (Pgs1, Q8R4R7); Phosphatidylglycerophosphatase and protein-tyrosine phosphatase 1 (Ptpmt1, Q66GT5); Phosphatidylglycerophosphatase and protein-tyrosine phosphatase 1 (Ptpmt1, Q9D622); Glycerol-3-phosphate acyltransferase; Cardiolipin synthase

## Genes in the diagram
Gpam, Crls1

## Metabolites
(9Z,11Z)-Octadecadienoyl-CoA; CDP-DG(i-15:0/18:2(9Z,11Z)); Coenzyme A; Cytidine monophosphate; Cytidine triphosphate; Dihydroxyacetone phosphate; Glycerol 3-phosphate; Hydrogen Ion; Isopentadecanoyl-CoA; LysoPA(i-15:0/0:0); NAD; NADH; PG(16:0/16:0); Phosphate; Pyrophosphate; Water